De Novo Triacylglycerol Biosynthesis TG(24:0/20:5(5Z,8Z,11Z,14Z,17Z)/18:3(6Z,9Z,12Z)) (SMP0020586, PW021461)

Organism: Homo sapiens
Category: Metabolic

Reactions and transport
1. NADH + Dihydroxyacetone phosphate + Hydrogen Ion => NAD + Glycerol 3-phosphate; enzyme: Glycerol-3-phosphate dehydrogenase [NAD(+)], cytoplasmic (GPD1)
2. Tetracosanoyl-CoA + Glycerol 3-phosphate => Coenzyme A + LPA(24:0/0:0); enzyme: Glycerol-3-phosphate acyltransferase 1, mitochondrial (GPAM)
3. Eicosapentaenoyl-CoA + LPA(24:0/0:0) => Coenzyme A + PA(24:0/20:5(5Z,8Z,11Z,14Z,17Z)); enzyme: 1-acyl-sn-glycerol-3-phosphate acyltransferase alpha (AGPAT1)
4. PA(24:0/20:5(5Z,8Z,11Z,14Z,17Z)) + Water => DG(24:0/20:5(5Z,8Z,11Z,14Z,17Z)/0:0) + Phosphate; enzyme: Phosphatidate phosphatase LPIN1 (LPIN1)
5. DG(24:0/20:5(5Z,8Z,11Z,14Z,17Z)/0:0) + gamma-Linolenoyl-CoA => Coenzyme A + TG(24:0/20:5(5Z,8Z,11Z,14Z,17Z)/18:3(6Z,9Z,12Z)); enzyme: Diacylglycerol O-acyltransferase 1 (DGAT1)

Linked pathways
Glycolysis via Dihydroxyacetone phosphate

Proteins
Glycerol-3-phosphate acyltransferase 1, mitochondrial (GPAM, Q9HCL2); Glycerol-3-phosphate dehydrogenase [NAD(+)], cytoplasmic (GPD1, P21695); 1-acyl-sn-glycerol-3-phosphate acyltransferase alpha (AGPAT1, Q99943); Diacylglycerol O-acyltransferase 1 (DGAT1, O75907); Phosphatidate phosphatase LPIN1 (LPIN1, Q14693)

Metabolites
Coenzyme A; DG(24:0/20:5(5Z,8Z,11Z,14Z,17Z)/0:0); Dihydroxyacetone phosphate; Eicosapentaenoyl-CoA; Glycerol 3-phosphate; Hydrogen Ion; LPA(24:0/0:0); NAD; NADH; PA(24:0/20:5(5Z,8Z,11Z,14Z,17Z)); Phosphate; TG(24:0/20:5(5Z,8Z,11Z,14Z,17Z)/18:3(6Z,9Z,12Z)); Tetracosanoyl-CoA; Water; gamma-Linolenoyl-CoA

Summary
A triglyceride (TG, triacylglycerol, TAG, or triacylglyceride) is an ester derived from glycerol and three fatty acids. Triglycerides are the main constituents of body fat in humans and other animals, as well as vegetable fat. They are also present in the blood to enable the bidirectional transference of adipose fat and blood glucose from the liver, and are a major component of human skin oils. (Wikipedia) De novo biosynthesis of triglycerides is also known as the phosphatidic acid pathway, and it is mainly associated with the liver and adipose tissue. All membrane-localized enzymes are coloured dark green in the image. First, dihydroxyacetone phosphate (or glycerone phosphate) from glycolysis is used by the cytosolic enzyme glycerol-3-phosphate dehydrogenase [NAD(+)] to synthesize sn-glycerol 3-phosphate. Second, the mitochondrial outer membrane enzyme glycerol-3-phosphate acyltransferase esterifies an acyl-group to the sn-1 position of sn-glycerol 3-phosphate to form 1-acyl-sn-glycerol 3-phosphate (lysophosphatidic acid or LPA). The next three steps are localized to the endoplasmic reticulum membrane. The enzyme 1-acyl-sn-glycerol-3-phosphate acyltransferase converts LPA into phosphatidic acid (1,2-diacyl-sn-glycerol 3-phosphate) by esterifying an acyl-group to the sn-2 position of the glycerol backbone. Next, magnesium-dependent phosphatidate phosphatase catalyzes the conversion of phosphatidic acid into diacylglycerol. Last, the enzyme diacylglycerol O-acyltransferase synthesizes triacylglycerol from diacylglycerol and a fatty acyl-CoA.

References
PMID 18238778, PMID 21873652, PMID 16214399, PMID 8944226, PMID 24549054, PMID 7772607, PMID 14702039, PMID 17974005